Pseudomonas putida KT2440 (jmcamza/biotech-strains-gems): Glutamate metabolism
Organism: Pseudomonas putida KT2440
6 reactions and 10 genes.
The model file names no subsystems; reactions are grouped by the subsystem or pathway that their identifiers have in BiGG, VMH, KEGG or MetaCyc, so a group may be only a fragment of its pathway.

- ATP + L-Glutamate + Ammonium -> ADP + L-Glutamine + H+ + Phosphate in the cytosol. Glutamine synthetase (EC 6.3.1.2), encoded by NP_746513.1 or NP_747147.1 or NP_747400.1.
- L-Glutamine + H2O -> L-Glutamate + Ammonium in the cytosol. Glutaminase (EC 6.3.5.5), encoded by NP_743320.1 or NP_744601.1.
- L-Glutamate + H+ -> 4-Aminobutanoate + CO2 in the cytosol. Glutamate Decarboxylase (EC 4.1.1.15), encoded by NP_742730.1.
- L-Glutamate + H2O + NAD+ -> 2-Oxoglutarate + H+ + NADH + Ammonium in the cytosol. Glutamate dehydrogenase  NAD (EC 1.4.1.4), encoded by NP_744230.2.
- L-Glutamate + H2O + NADP+ <-> 2-Oxoglutarate + H+ + NADPH + Ammonium in the cytosol. Glutamate dehydrogenase (NADP) (EC 1.4.1.4), encoded by NP_742836.1.
- 2-Oxoglutarate + L-Glutamine + H+ + NADPH -> 2 L-Glutamate + NADP+ in the cytosol. Glutamate synthase (NADPH) (EC 1.4.1.13), encoded by NP_747176.1 and NP_747177.1.

Genes: NP_746513.1, NP_747147.1, NP_747400.1, NP_742730.1, NP_744230.2, NP_742836.1, NP_743320.1, NP_744601.1, NP_747176.1, NP_747177.1